One subsystem of 139 (SBRG/bigg_models), a genome-scale metabolic model of an organism or community that the file does not name: 10 reactions and 13 genes.

reaction | equation | compartment | EC | gene rule | PMID
Alanine racemase | L-Alanine <-> D-Alanine | cytosol | 5.1.1.1 | ECO111_1519 or ECO111_4927 | -
D-Amino acid dehydrogenase | Flavin adenine dinucleotide oxidized + D-Alanine + H2O -> Flavin adenine dinucleotide reduced + Ammonium + Pyruvate | cytosol | 1.4.99.1 | ECO111_1518 | -
L-alanine transaminase | L-Alanine + 2-Oxoglutarate <-> L-Glutamate + Pyruvate | cytosol | 2.6.1.2 | ECO111_3038 or ECO111_3115 | -
Aspartate transaminase | 2-Oxoglutarate + L-Aspartate <-> L-Glutamate + Oxaloacetate | cytosol | 2.6.1.1 | ECO111_0996 | -
L-asparaginase | H2O + L-Asparagine -> L-Aspartate + Ammonium | periplasm | 3.5.1.1, 3.5.1.38, 3.5.5.4 | ECO111_3708 | -
VPAMT | 3-Methyl-2-oxobutanoate + L-Alanine -> L-Valine + Pyruvate | cytosol | - | ECO111_4392 | -
L-asparaginase | L-Asparagine + H2O -> Ammonium + L-Aspartate | cytosol | 3.5.1.1, 3.5.1.38, 3.5.5.4 | ECO111_2278 or ECO111_0896 | -
Asparagine synthase (glutamine-hydrolysing) | L-Glutamine + H2O + L-Aspartate + ATP -> Diphosphate + L-Glutamate + H+ + L-Asparagine + AMP | cytosol | 6.3.5.4 | ECO111_0693 | -
Asparagine synthetase | ATP + Ammonium + L-Aspartate -> Diphosphate + H+ + AMP + L-Asparagine | cytosol | 6.3.1.1, 6.3.5.4 | ECO111_4578 | -
L-aspartase | L-Aspartate -> Ammonium + Fumarate | cytosol | 4.3.1.1 | ECO111_5074 | -

Subsystem: Alanine and Aspartate Metabolism